One subsystem of Generated by homology with MetaCyc database (JunGeng/Microbiota-D3), a genome-scale metabolic model of Alistipes sp. HGB5: 4 reactions and 4 genes.

- L-aspartate 4-semialdehyde + pyruvate → (2S,4S)-4-hydroxy-2,3,4,5-tetrahydrodipicolinate + H+ + H2O in the system. 4-hydroxy-tetrahydrodipicolinate synthase (EC 4.3.3.7), encoded by WP_022043680.1. PMID 20503968.
- meso-diaminopimelate + H+ → CO2 + L-lysine in the system. diaminopimelate decarboxylase (EC 4.1.1.20), encoded by WP_009598953.1.
- ATP + L-aspartate → ADP + L-aspartyl-4-phosphate in the system. aspartate kinase;aspartokinase (EC 2.7.2.4), encoded by WP_009598666.1.
- L-aspartate 4-semialdehyde + NADP+ + phosphate ⇌ L-aspartyl-4-phosphate + NADPH + H+ in the system. aspartate semialdehyde dehydrogenase;aspartate-beta-semialdehyde dehydrogenase;aspartate-semialdehyde dehydrogenase (EC 1.2.1.11), encoded by WP_009598670.1.

Subsystem: L-lysine biosynthesis III